One subsystem of AGORA2 Staphylococcus aureus M0468, a genome-scale metabolic model of Staphylococcus aureus M0468, version 2.01: 3 reactions and 2 genes.

1. 6, 7-Dihydropteridine Reductase, EC 1.5.1.34
   6,7-dihydrobiopterin + proton + Nicotinamide adenine dinucleotide - reduced → Nicotinamide adenine dinucleotide + 5,6,7,8-tetrahydrobiopterin  (cytosol)
   Genes: U17_RS14555

2. GTP Cyclohydrolase I, EC 3.5.4.16
   GTP + Water → 7,8-dihydroneopterin 3-triphosphate(4-) + Formate + proton  (cytosol)
   Genes: 1157032.3.75_2.peg

3. NADPH:6, 7-Dihydropteridine Oxidoreductase Ec:1.5.1.34
   6,7-dihydrobiopterin + proton + Nicotinamide adenine dinucleotide phosphate - reduced → Nicotinamide adenine dinucleotide phosphate + 5,6,7,8-tetrahydrobiopterin  (cytosol)
   Genes: U17_RS14555

Subsystem: Tetrahydrobiopterin metabolism